Model Exported from COBRA Toolbox (emilpaulitz/PCM): MetaCyc:2-carboxy-1,4-naphthoquinol biosynthesis
Organism: an organism or community that the file does not name
7 reactions and 2 genes.

1. chorismate hydroxymutase (R01717), EC 5.4.4.2
   2 H+, proton + Chorismate ⇌ Isochorismate  (chloroplast)

2. 2-succinyl-5-enolpyruvyl-6-hydroxy-3-cyclohexene-1-carboxylate synthase (R08165), EC 2.2.1.9
   alpha-Ketoglutarate, 2-Oxoglutarate + 2 H+, proton + Isochorismate → CO2, carbon dioxide + 2-Succinyl-5-enolpyruvyl-6-hydroxy-3-cyclohexene-1-carboxylate  (chloroplast)
   Note: Imported from aragem model, gpr from Uniprot

3. 2-succinyl-6-hydroxy-2,4-cyclohexadiene-1-carboxylate synthase (R08166), EC 4.2.99.20
   2-Succinyl-5-enolpyruvyl-6-hydroxy-3-cyclohexene-1-carboxylate → Pyruvate + H+, proton + (1R,6R)-6-Hydroxy-2-succinylcyclohexa-2,4-diene-1-carboxylate  (chloroplast)
   Note: Imported from aragem model, gpr from Uniprot

4. O-succinylbenzoate:CoA ligase (AMP-forming) (R04030), EC 6.2.1.26
   Adenosine 5-triphosphate + Coenzyme A + 3 H+, proton + 2-Succinylbenzoate → Diphosphate, Pyrophosphate + Adenosine 5-monophosphate + 2-Succinylbenzoyl-CoA  (chloroplast)
   Genes: LOC125217126
   Note: Imported from aragem model, gpr from Uniprot

5. 4-(2-carboxyphenyl)-4-oxobutanoyl-CoA dehydratase (cyclizing) (R07263), EC 4.1.3.36
   2-Succinylbenzoyl-CoA → H2O, water + 1,4-Dihydroxy-2-naphthoyl-CoA  (chloroplast)
   Genes: lcl_NC_062967.1_prot_XP_047973720.1_8637
   Note: Evidence and GPR from Uniprot or BRENDA

6. 1,4-dihydroxy-2-naphthoyl-CoA hydrolase (R07262), EC 3.1.2.28
   H2O, water + 1,4-Dihydroxy-2-naphthoyl-CoA ⇌ Coenzyme A + 4 H+, proton + 1,4-Dihydroxy-2-naphthoate  (chloroplast)
   Genes: unknown gene

7. (1R,6R)-6-hydroxy-2-succinylcyclohexa-2,4-diene-1-carboxylate hydrolyase (2-succinylbenzoate-forming) (R04031), EC 4.2.1.113
   (1R,6R)-6-Hydroxy-2-succinylcyclohexa-2,4-diene-1-carboxylate → H2O, water + 2-Succinylbenzoate  (chloroplast)
   Note: Imported from aragem model, gpr from Uniprot

Genes: LOC125217126, lcl_NC_062967.1_prot_XP_047973720.1_8637